One subsystem of SRR9205925.asm1 (Gibbons-Lab/2021_microbiome_course_data), a genome-scale metabolic model of an organism or community that the file does not name: 5 reactions and 9 genes.
The model file names no subsystems; reactions are grouped by the subsystem or pathway that their identifiers have in BiGG, VMH, KEGG or MetaCyc, so a group may be only a fragment of its pathway.

reaction | equation | compartment | EC | gene rule | PMID
FRD5 | Fumarate + Menaquinol 6 => Menaquinone 6 + Succinate | cytosol | 1.3.99.1 | - | -
2-oxoglutarate synthase (rev) | 2-Oxoglutarate + CoA + Oxidized ferredoxin => H+ + CO2 + Reduced ferredoxin + Succinyl-CoA | cytosol | 1.2.7.3 | k141_94_78 and k141_94_79 | -
Pyruvate carboxylase | ATP + Bicarbonate + Pyruvate => ADP + H+ + Oxaloacetate + Phosphate | cytosol | 6.4.1.1 | k141_109_29 or k141_41_62 or k141_60_23 or k141_60_24 or (k141_109_29 and k141_60_23) | -
Pyruvate dehydrogenase (dihydrolipoamide dehydrogenase) reversible | Dihydrolipoamide + NAD+ => H+ + Lipoamide + NADH | cytosol | 1.8.1.4 | k141_112_31 or k141_18_27 or k141_23_27 | -
Oxoglutarate dehydrogenase (lipoamide) | 2-Oxoglutarate + H+ + Lipoamide <=> CO2 + S Succinyldihydrolipoamide | cytosol | 1.2.4.2 | - | -

Genes: k141_94_78, k141_94_79, k141_109_29, k141_41_62, k141_60_23, k141_60_24, k141_112_31, k141_18_27, k141_23_27

Subsystem: TCA cycle